Primary bile acid biosynthesis in Herbaspirillum seropedicae (strain SmR1)
Subsystem of Path2Models BMID000000142011, a genome-scale metabolic model of Herbaspirillum seropedicae (strain SmR1). It holds 1 reaction.
The model assigns no subsystems; reactions are grouped by the KEGG pathway of their KEGG reaction, so a group may be only a fragment of its pathway. Arrows are two-way because the pipeline did not curate directions.

- glycocholate + H2O <=> glycine + cholate in the intracellular. Glycocholate amidohydrolase (EC 3.5.1.24), no gene assigned. KEGG R05835.